Protein formation in Homo sapiens
Subsystem of GeneralModelUpdatedV2 (HelikarLab/COMO), a genome-scale metabolic model of Homo sapiens. It holds 2 reactions.

1. PROTEIN BS (PROTEIN_BS)
   0.386 L-Glutamate + 0.359 L-Aspartate + 0.6 L-Alanine + 0.2881 L-Asparagine + 0.145 L-Cysteine + 0.322 L-Glutamine + 0.538 Glycine + 0.43 L-Serine + 0.386 L-Threonine + 0.57 L-Lysine + 0.377 L-Arginine + 0.138 L-Methionine + 0.143 L-Histidine + 0.182 L-Tyrosine + 0.324 L-Isoleucine + 0.564 L-Leucine + 0.044 L-Tryptophan + 0.219 L-Phenylalanine + 0.313 L-Proline + 0.416 L-Valine → protein  (cytosol)

Boundary reactions, cytosol, leaves the system: protein.